Threonine and Lysine Metabolism in Streptomyces albus J1074
Subsystem of ScoHomology (Salb-GEM), a genome-scale metabolic model of Streptomyces albus J1074. It holds 13 reactions and 17 genes.
The model file names no subsystems; reactions are grouped by the subsystem or pathway that their identifiers have in BiGG, VMH, KEGG or MetaCyc, so a group may be only a fragment of its pathway.

1. aspartate kinase (ASPK), EC 2.7.2.4
   L-Aspartate + ATP <-> 4-Phospho-L-aspartate + ADP  (cytoplasm)
   Genes: AGI89122.1
   Note: Included by getModelFromHomology

2. aspartate-semialdehyde dehydrogenase (ASAD), EC 1.2.1.11
   L-Aspartate 4-semialdehyde + NADP+ + Phosphate <-> 4-Phospho-L-aspartate + H+ + NADPH  (cytoplasm)
   Genes: AGI89121.1 or AGI90634.1 or AGI89121.1 or AGI90634.1
   Note: Included by getModelFromHomology

3. homoserine dehydrogenase (NADPH) (HSDy), EC 1.1.1.3
   L-Homoserine + NADP+ <-> L-Aspartate 4-semialdehyde + H+ + NADPH  (cytoplasm)
   Genes: AGI87868.1
   Note: Included by getModelFromHomology

4. dihydrodipicolinate synthase (DHDPS), EC 4.3.3.7
   L-Aspartate 4-semialdehyde + Pyruvate -> 2,3-Dihydrodipicolinate + H2O + H+  (cytoplasm)
   Genes: AGI87518.1 or AGI87518.1
   Note: Included by getModelFromHomology

5. dihydrodipicolinate reductase (NADPH) (DHDPRy), EC 1.17.1.8
   2,3-Dihydrodipicolinate + H+ + NADPH -> H2O + NADP+ + 2,3,4,5-Tetrahydrodipicolinate  (cytoplasm)
   Genes: AGI87523.1
   Note: Included by getModelFromHomology

6. tetrahydrodipicolinate succinylase (THDPS), EC 2.3.1.117
   H2O + Succinyl-CoA + 2,3,4,5-Tetrahydrodipicolinate <-> CoA + N-Succinyl-2-L-amino-6-oxoheptanedioate  (cytoplasm)
   Genes: AGI91265.1
   Note: Included by getModelFromHomology

7. succinyldiaminopimelate transaminase (SDPTA), EC 2.6.1.17
   2-Oxoglutarate + N-Succinyl-LL-2,6-diaminoheptanedioate <-> L-Glutamate + N-Succinyl-2-L-amino-6-oxoheptanedioate  (cytoplasm)
   Genes: AGI91584.1 or AGI89532.1
   Note: Included by getModelFromHomology

8. homoserine kinase (HSK), EC 2.7.1.39
   ATP + L-Homoserine -> ADP + H+ + O-Phospho-L-homoserine  (cytoplasm)
   Genes: AGI87866.1
   Note: Included by getModelFromHomology

9. threonine synthase (THRS), EC 4.2.3.1
   H2O + O-Phospho-L-homoserine -> Phosphate + L-Threonine  (cytoplasm)
   Genes: AGI88768.1 or AGI87867.1
   Note: Included by getModelFromHomology

10. succinyl-diaminopimelate desuccinylase (SDPDS), EC 3.5.1.18
   H2O + N-Succinyl-LL-2,6-diaminoheptanedioate <-> LL-2,6-Diaminoheptanedioate + Succinate  (cytoplasm)
   Genes: AGI88054.1
   Note: Included by getModelFromHomology

11. diaminopimelate epimerase (DAPE), EC 5.1.1.7
   LL-2,6-Diaminoheptanedioate <-> meso-2,6-Diaminoheptanedioate  (cytoplasm)
   Genes: AGI87471.1
   Note: Included by getModelFromHomology

12. diaminopimelate decarboxylase (DAPDC), EC 4.1.1.20
   meso-2,6-Diaminoheptanedioate + H+ -> CO2 + L-Lysine  (cytoplasm)
   Genes: AGI88349.1 or AGI87869.1
   Note: Included by getModelFromHomology

13. lysine decarboxylase (LYSDC), EC 4.1.1.18
   H+ + L-Lysine -> 1,5-Diaminopentane + CO2  (cytoplasm)
   Genes: AGI91811.1
   Note: Included by getModelFromHomology

Genes: AGI89121.1, AGI90634.1, AGI89122.1, AGI88349.1, AGI87869.1, AGI87471.1, AGI87523.1, AGI87518.1, AGI87868.1, AGI87866.1, AGI91811.1, AGI88054.1, AGI91584.1, AGI89532.1, AGI91265.1, AGI88768.1, AGI87867.1